One subsystem of The Consensus Genome-Scale Metabolic Model of Yeast (hongzhonglu/Unified_Yeast_GEMs_Database), a genome-scale metabolic model of Saccharomyces cerevisiae S288C: 13 reactions and 28 genes.

1. UDP-glucose:D+ 6-oxidoreductase, EC 1.1.1.22
   H2O + 2 NAD + UDP-D-glucose => 3 H+ + 2 NADH + UDP-alpha-D-glucuronate  (cytoplasm)
   Genes: yHMPu5000035665_Middelhovenomyces_tepae@Seq_3639 or Sclerotinia_sclerotiorum@Seq_13427
   KEGG R00286; MetaNetX MNXR105063

2. UDP-glucuronate glucuronohydrolase, EC 2.4.1.17
   H2O + UDP-alpha-D-glucuronate => H+ + UDP + D-glucuronate  (cytoplasm)
   Genes: Xylona_heveae@Seq_6896 or Xylona_heveae@Seq_3486 or Xylona_heveae@Seq_862
   KEGG R08615; MetaNetX MNXR105069

3. myo-Inositol:oxygen oxidoreductase, EC 1.13.99.1
   myo-inositol + oxygen => H+ + H2O + D-glucuronate  (cytoplasm)
   Genes: yHMPu5000034607_Saccharomycopsis_capsularis@Seq_2827
   KEGG R01184; MetaNetX MNXR100839

4. D-Glucarate hydro-lyase, EC 4.2.1.40
   D-Glucarate => H2O + 5-dehydro-4-deoxy-D-glucarate  (cytoplasm)
   Genes: Aspergillus_nidulans@Seq_6103
   KEGG R02752; MetaNetX MNXR100220

5. 5-Dehydro-4-deoxy-D-glucarate tartronate-semialdehyde-lyase, EC 4.1.2.20
   5-dehydro-4-deoxy-D-glucarate <=> pyruvate + 2-hydroxy-3-oxopropanoate  (cytoplasm)
   Genes: Xylona_heveae@Seq_1435
   KEGG R02754; MetaNetX MNXR100219

6. R03277, EC 4.1.2.20
   2-dehydro-3-deoxy-D-glucarate <=> pyruvate + 2-hydroxy-3-oxopropanoate  (cytoplasm)
   Genes: Xylona_heveae@Seq_1435
   KEGG R03277; MetaNetX MNXR108070

7. glutathione:dehydroascorbate oxidoreductase, EC 1.8.5.1
   2 glutathione + H+ + dehydroascorbate => glutathione disulfide + ascorbate  (cytoplasm)
   Genes: yHMPu5000034631_Martiniozyma_abiesophila@Seq_3833 or yHMPu5000034952_Citeromyces_siamensis@Seq_232
   KEGG R01108; MetaNetX MNXR100442

8. MNXR106625, EC 1.1.3.8
   H+ + 5-(1,2-dihydroxyethyl)-4-hydroxyoxolane-2,3-dione <=> ascorbate  (cytoplasm)
   Genes: Fusarium_graminearum@Seq_9095
   KEGG R00647; MetaNetX MNXR106625

9. L-ascorbate:oxygen oxidoreductase, EC 1.10.3.3
   2 H+ + 2 H2O + 2 dehydroascorbate <=> oxygen + 2 ascorbate  (cytoplasm)
   Genes: Fusarium_graminearum@Seq_9183 or Arthrobotrys_oligospora@Seq_6713 or Metschnikowia_santaceciliae@Seq_6452 or yHMPu5000034761_Lipomyces_lipofer@Seq_3909
   KEGG R00068; MetaNetX MNXR96043

10. D-glucarate hydro-lyase, EC 4.2.1.40
   D-Glucarate <=> H2O + 2-dehydro-3-deoxy-D-glucarate  (cytoplasm)
   Genes: Aspergillus_nidulans@Seq_6103
   KEGG R08056; MetaNetX MNXR111637

11. L-galactonate:DP+ oxidoreductase, EC 1.1.1.-, 1.1.1.365
   NADP(+) + L-galactonate <=> H+ + NADPH + D-galactupyranuronate  (cytoplasm)
   Genes: yHMPu5000034754_Lipomyces_arxii@Seq_6741 or Arthrobotrys_oligospora@Seq_10140 or Sclerotinia_sclerotiorum@Seq_8264 or Kuraishia_capsulata@Seq_31 or yHMPu5000034761_Lipomyces_lipofer@Seq_2255
   KEGG R07676; MetaNetX MNXR111271

12. "L-gulono-1,4-lactone:oxygen 2-oxidoreductase", EC 1.1.3.8
   H+ + hydrogen peroxide + 5-(1,2-dihydroxyethyl)-4-hydroxyoxolane-2,3-dione <=> oxygen + L-gulono-1,4-lactone  (cytoplasm)
   Genes: Fusarium_graminearum@Seq_9095
   KEGG R03184; MetaNetX MNXR108006

13. "L-Gulono-1,4-lactone lactonohydrolase", EC 3.1.1.17, 3.1.1.25
   H2O + L-gulono-1,4-lactone => H+ + L-gulonate  (cytoplasm)
   Genes: yHMPu5000035242_Zygoascus_ofunaensis@Seq_615 or Candida_versatilis@Seq_1111 or Fusarium_graminearum@Seq_2320 or Fusarium_graminearum@Seq_6801 or Botrytis_cinerea@Seq_8904 or yHMPu5000034660_Diddensiella_caesifluorescens@Seq_5052 or yHMPu5000034749_Lipomyces_mesembrius@Seq_490 or Candida_versatilis@Seq_4461
   KEGG R02933; MetaNetX MNXR100250

Genes: yHMPu5000035665_Middelhovenomyces_tepae@Seq_3639, Sclerotinia_sclerotiorum@Seq_13427, Xylona_heveae@Seq_1435, Xylona_heveae@Seq_6896, Xylona_heveae@Seq_3486, Xylona_heveae@Seq_862, yHMPu5000034607_Saccharomycopsis_capsularis@Seq_2827, Aspergillus_nidulans@Seq_6103, yHMPu5000035242_Zygoascus_ofunaensis@Seq_615, Candida_versatilis@Seq_1111, Fusarium_graminearum@Seq_2320, Fusarium_graminearum@Seq_6801, Botrytis_cinerea@Seq_8904, yHMPu5000034660_Diddensiella_caesifluorescens@Seq_5052, yHMPu5000034749_Lipomyces_mesembrius@Seq_490, Candida_versatilis@Seq_4461, yHMPu5000034631_Martiniozyma_abiesophila@Seq_3833, yHMPu5000034952_Citeromyces_siamensis@Seq_232, yHMPu5000034754_Lipomyces_arxii@Seq_6741, Arthrobotrys_oligospora@Seq_10140, Sclerotinia_sclerotiorum@Seq_8264, Kuraishia_capsulata@Seq_31, yHMPu5000034761_Lipomyces_lipofer@Seq_2255, Fusarium_graminearum@Seq_9095, Fusarium_graminearum@Seq_9183, Arthrobotrys_oligospora@Seq_6713, Metschnikowia_santaceciliae@Seq_6452, yHMPu5000034761_Lipomyces_lipofer@Seq_3909

Subsystem: Ascorbate and aldarate metabolism